One subsystem of AGORA2 Acinetobacter baumannii NIPH 335, a genome-scale metabolic model of Acinetobacter baumannii NIPH 335, version 2.01: 12 reactions and 13 genes.

reaction | equation | compartment | EC | gene rule | PMID
formamidase | Formamide + H2O => Formate + Ammonium | cytosol | 3.5.1.49 | - | -
Formate Dehydrogenase | Formate + NAD+ => CO2 + NADH | cytosol | 1.2.1.2 | F920_RS08790 or F920_RS08795 | -
glu-L[c]:ferredoxin oxidoreductase (transaminating) | Oxidized ferredoxin + 2 L-glutamate <=> 2-Oxoglutarate + Reduced ferredoxin + L-glutamine | cytosol | 1.4.7.1 | 1217633.3.1484_5.peg | -
Glyoxylate synthase, reversible | CoA + H+ + L-malate <=> Acetyl-CoA + glyoxylate + H2O | cytosol | 2.3.3.9 | 1217633.3.1941_45.peg | -
Glyoxylate Oxidase | glyoxylate + H2O + NAD+ => 2 H+ + NADH + oxalate(2-) | cytosol | - | F920_RS18465 or F920_RS20645 or F920_RS10010 or F920_RS17545 | -
Glycolate dehydrogenase (NAD) | glyoxylate + H+ + NADH => glycolate + NAD+ | cytosol | 1.1.1.26 | F920_RS10890 and F920_RS10890 | -
Glycolate Dehydrogenase (NADP) | glyoxylate + H+ + NADPH => glycolate + NADP+ | cytosol | 1.1.1.79 | F920_RS10890 and F920_RS10890 | -
hydroxypyruvate isomerase | 3-hydroxypyruvate <=> 2-Hydroxy-3-oxopropanoate | cytosol | 5.3.1.22 | F920_RS20095 | -
Phosphoglycolate Phosphatase | 2-phosphonatoglycolate(3-) + H2O => glycolate + phosphate | cytosol | 3.1.3.18 | F920_RS21545 or F920_RS19160 | -
(R,R)-tartrate carboxy-lyase (D-glycerate-forming) | H+ + L-tartrate <=> CO2 + D-glycerate | cytosol | 4.1.1.73 | F920_RS19035 and F920_RS19035 | -
tartrate dehydrogenase | NAD+ + L-tartrate <=> H+ + NADH + Oxaloglycolate | cytosol | 1.1.1.93 | F920_RS19035 and F920_RS19035 | -
meso-Tartaric acid:NAD+ oxidoreductase | NAD+ + meso-Tartrate <=> H+ + NADH + Oxaloglycolate | cytosol | 1.1.1.93 | F920_RS19035 and F920_RS19035 | -

Genes: F920_RS08790, F920_RS08795, 1217633.3.1484_5.peg, F920_RS18465, F920_RS20645, F920_RS10010, F920_RS17545, 1217633.3.1941_45.peg, F920_RS10890, F920_RS20095, F920_RS21545, F920_RS19160, F920_RS19035

Subsystem: Glyoxylate and dicarboxylate metabolism